One subsystem of AGORA2 Pseudomonas aeruginosa DQ8, a genome-scale metabolic model of Pseudomonas aeruginosa DQ8, version 2.01: 14 reactions and 10 genes.
Reactions are grouped by the subsystem they have in other AGORA2 strains.

1. N-(Carboxyaminomethyl)urea aminohydrolase
   2 H+ + N-(Carboxyaminomethyl)urea ⇌ CO2 + N-(Aminomethyl)urea  (cytoplasm)
   Genes: B350_RS0110515 or WP_003114681.1

2. N-(Aminomethyl)urea aminohydrolase
   H2O + N-(Aminomethyl)urea ⇌ N-(Hydroxymethyl)urea + Ammonium  (cytoplasm)
   Genes: WP_003114681.1 or B350_RS0110515

3. carbamate hydro-lyase, EC 4.2.1.104
   Cyanate + H2O → Carbamate  (cytoplasm)
   Genes: B350_RS0100610 or WP_019395679.1

4. carbamate hydro-lyase, EC 4.2.1.104
   Carbamate + 2 H+ ⇌ CO2 + Ammonium  (cytoplasm)
   Genes: WP_019395679.1 or B350_RS0100610

5. Cyanate C-N-lyase
   Cyanate + H+ + Bicarbonate ⇌ Carbamate + CO2  (cytoplasm)
   Genes: WP_019395679.1 or B350_RS0100610

6. Nitrogen:(NAD) oxidoreductase (N2O-forming), EC 1.7.2.4
   H+ + Nitrous oxide + NADH → H2O + Nitrogen + NAD+  (cytoplasm)
   Genes: B350_RS0110350

7. Cytochrome cd1 nitrite reductase (EC:1.7.2.1)
   Ferricytochrome c + H2O + Nitric oxide ⇌ Ferrocytochrome C + 2 H+ + Nitrite  (cytoplasm)
   Genes: 1211113.3.1464_43.peg or 1211113.3.1465_47.peg

8. nitric oxide dioxygenase, EC 1.14.12.17
   NADH + 2 Nitric oxide + 2 O2 → H+ + NAD+ + 2 Nitrate  (cytoplasm)
   Genes: 1211113.3.727_88.peg

9. nitrate reductase NADH, EC 1.7.1.1
   H+ + NADH + Nitrate → H2O + NAD+ + Nitrite  (cytoplasm)
   Genes: 1211113.3.3319_34.peg

10. nitrate reductase NADPH, EC 1.7.1.3
   H+ + NADPH + Nitrate → H2O + NADP+ + Nitrite  (cytoplasm)
   Genes: 1211113.3.3319_34.peg

11. nitric oxide dioxygenase, EC 1.14.12.17
   NADPH + 2 Nitric oxide + 2 O2 → H+ + NADP+ + 2 Nitrate  (cytoplasm)
   Genes: 1211113.3.727_88.peg

12. Ureidoglycolate hydrolase, EC 3.5.3.19
   H2O + 2 H+ + (-)-Ureidoglycolate → CO2 + glyoxylate + 2 Ammonium  (cytoplasm)
   Genes: B350_RS0110510

13. Nitrous-oxide:(acceptor) oxidoreductase (NO-forming), periplasmatic
   Menaquinol 8 [cytoplasm] + 2 Nitric oxide [periplasm] ⇌ H2O [periplasm] + Menaquinone 8 [cytoplasm] + Nitrous oxide [periplasm]

14. Nitrous-oxide reductase (Menaquinol), periplasmatic
   Menaquinone 8 [cytoplasm] + Nitrous oxide [periplasm] → H2O [periplasm] + Menaquinol 8 [cytoplasm] + Nitrogen [periplasm]

Subsystem: Nitrogen metabolism